One subsystem of SRR9220135.asm1 (Gibbons-Lab/2021_microbiome_course_data), a genome-scale metabolic model of an organism or community that the file does not name: 159 reactions and 182 genes.
The model file names no subsystems; reactions are grouped by the subsystem or pathway that their identifiers have in BiGG, VMH, KEGG or MetaCyc, so a group may be only a fragment of its pathway.

1. P-aminobenzoyl-glutamate hydrolase
   4-aminobenzoyl-glutamate + H2O <-> 4-Aminobenzoate + L-Glutamate  (cytosol)
   Genes: k141_281_80 and k141_281_81

2. Dihydropteroate synthase, EC 2.5.1.15
   4-Aminobenzoate + 6-hydroxymethyl-dihydropterin pyrophosphate -> Dihydropteroate + Diphosphate  (cytosol)
   Genes: k141_69_46

3. Dihydrofolate synthase, EC 6.3.2.12, 6.3.2.17
   ATP + Dihydropteroate + L-Glutamate -> ADP + 7,8-Dihydrofolate + H+ + Phosphate  (cytosol)
   Genes: k141_73_25

4. Dihydrofolate reductase, EC 1.5.1.3
   7,8-Dihydrofolate + H+ + NADPH <-> NADP+ + 5,6,7,8-Tetrahydrofolate  (cytosol)
   Genes: k141_153_6 or k141_284_23 or k141_300_47 or k141_308_63 or k141_69_46

5. Gamma-glutamylcysteine synthetase, EC 6.3.2.2
   ATP + L-Cysteine + L-Glutamate -> ADP + Gamma-L-Glutamyl-L-cysteine + H+ + Phosphate  (cytosol)
   Genes: k141_72_32

6. Glutathione synthetase, EC 6.3.2.3
   ATP + Gamma-L-Glutamyl-L-cysteine + Glycine -> ADP + Reduced glutathione + H+ + Phosphate  (cytosol)
   Genes: k141_17_20

7. Formaldehyde glutathione ligase (spontaneous), EC 4.4.1.22
   Formaldehyde + Reduced glutathione <-> Hydroxymethylglutathione  (cytosol)
   Genes: none (spontaneous)

8. Formaldehyde dehydrogenase, EC 1.1.1.284
   Hydroxymethylglutathione + NAD+ <-> S-Formylglutathione + H+ + NADH  (cytosol)
   Genes: k141_253_15

9. S-Formylglutathione hydralase, EC 3.1.2.12
   S-Formylglutathione + H2O -> Formate + Reduced glutathione + H+  (cytosol)
   Genes: k141_216_21 or k141_253_14

10. Glutathione oxidoreductase, EC 1.8.1.7
   Oxidized glutathione + H+ + NADPH <-> 2 Reduced glutathione + NADP+  (cytosol)
   Genes: k141_220_175 or k141_302_53 or k141_7_69 or (k141_220_175 and k141_255_41)

11. Glutamyl-tRNA synthetase, EC 6.1.1.17, 6.1.1.24
   ATP + L-Glutamate + TRNA (Glu) -> AMP + L-Glutamyl-tRNA(Glu) + Diphosphate  (cytosol)
   Genes: k141_278_34 or k141_284_1

12. Glutamyl-tRNA reductase, EC 1.2.1.70
   L-Glutamyl-tRNA(Glu) + H+ + NADPH -> L-Glutamate 1-semialdehyde + NADP+ + TRNA (Glu)  (cytosol)
   Genes: k141_268_6

13. Glutamate-1-semialdehyde aminotransferase, EC 5.4.3.8
   L-Glutamate 1-semialdehyde <-> 5-Amino-4-oxopentanoate  (cytosol)
   Genes: k141_35_21

14. Porphobilinogen synthase, EC 4.2.1.24
   2 5-Amino-4-oxopentanoate -> 2 H2O + H+ + Porphobilinogen  (cytosol)
   Genes: k141_253_24

15. Hydroxymethylbilane synthase, EC 2.5.1.61, 4.3.1.8
   H2O + 4 Porphobilinogen -> Hydroxymethylbilane + 4 Ammonium  (cytosol)
   Genes: k141_99_38

16. Uroporphyrinogen-III synthase, EC 4.2.1.75
   Hydroxymethylbilane -> H2O + Uroporphyrinogen III  (cytosol)
   Genes: k141_220_31 or k141_99_37

17. Uroporphyrinogen methyltransferase, EC 2.1.1.107
   2 S-Adenosyl-L-methionine + Uroporphyrinogen III -> 2 S-Adenosyl-L-homocysteine + Dihydrosirohydrochlorin + H+  (cytosol)
   Genes: k141_220_31 or k141_99_36

18. Sirohydrochlorin dehydrogenase (NAD), EC 1.3.1.76
   Dihydrosirohydrochlorin + NAD+ -> H+ + NADH + Sirohydrochlorin  (cytosol)
   Genes: k141_220_31

19. Sirohydrochlorin ferrochelatase, EC 4.99.1.4
   Fe2+ + Sirohydrochlorin -> 3 H+ + Siroheme  (cytosol)
   Genes: k141_220_31

20. Uroporphyrinogen decarboxylase (uroporphyrinogen III), EC 4.1.1.37
   4 H+ + Uroporphyrinogen III -> 4 CO2 + Coproporphyrinogen III  (cytosol)
   Genes: k141_180_18

21. Coproporphyrinogen oxidase (O2 required), EC 1.3.3.3
   Coproporphyrinogen III + 2 H+ + O2 -> 2 CO2 + 2 H2O + Protoporphyrinogen IX  (cytosol)
   Genes: k141_17_28 or k141_284_33 or (k141_17_28 and k141_228_33)

22. Protoporphyrinogen oxidase (aerobic), EC 1.3.3.4
   1.5 O2 + Protoporphyrinogen IX -> 3 H2O + Protoporphyrin  (cytosol)
   Genes: k141_268_4 or k141_99_95

23. Ferrochelatase, EC 4.99.1.1
   Fe2+ + Protoporphyrin -> 2 H+ + Protoheme  (cytosol)
   Genes: k141_245_116 or k141_270_5 or k141_284_28

24. Heme O synthase, EC 2.5.1.-
   Farnesyl diphosphate + H2O + Protoheme -> Heme O C49H56FeN4O5 + Diphosphate  (cytosol)
   Genes: k141_225_16

25. Protoporphyrinogen oxidase (anaerobic), EC 1.3.3.4
   3 Fumarate + Protoporphyrinogen IX -> Protoporphyrin + 3 Succinate  (cytosol)
   Genes: k141_99_95

26. Oxygen Independent coproporphyrinogen-III oxidase, EC 1.3.98.3, 1.3.99.22
   2 S-Adenosyl-L-methionine + Coproporphyrinogen III -> 2 CO2 + 2 5'-Deoxyadenosine + 2 L-Methionine + Protoporphyrinogen IX  (cytosol)
   Genes: k141_17_28 or k141_228_33

27. 5'-deoxyadenosine nuclosidase
   5'-Deoxyadenosine + H2O -> 5'-deoxyribose + Adenine  (cytosol)
   Genes: k141_35_26

28. O-Phospho-4-hydroxy-L-threonine:2-oxoglutarate aminotransferase, EC 2.6.1.52
   L-Glutamate + 2-Oxo-3-hydroxy-4-phosphobutanoate <-> 2-Oxoglutarate + O-Phospho-4-hydroxy-L-threonine  (cytosol)
   Genes: k141_49_2

29. 2-oxoglutarate decarboxylase, EC 4.1.1.71
   2-Oxoglutarate + H+ + Thiamine diphosphate -> CO2 + Succinate semialdehyde-thiamin diphosphate anion  (cytosol)
   Genes: k141_106_80

30. 2-succinyl-6-hydroxy-2,4-cyclohexadiene 1-carboxylate synthase
   Isochorismate + Succinate semialdehyde-thiamin diphosphate anion -> 2-Succinyl-6-hydroxy-2,4-cyclohexadiene-1-carboxylate + Pyruvate + Thiamine diphosphate  (cytosol)
   Genes: k141_106_80

31. O-succinylbenzoate-CoA synthase, EC 4.2.1.113
   2-Succinyl-6-hydroxy-2,4-cyclohexadiene-1-carboxylate -> H2O + O-Succinylbenzoate  (cytosol)
   Genes: k141_106_41 or k141_106_77

32. O-succinylbenzoate-CoA ligase, EC 6.2.1.26
   ATP + CoA + O-Succinylbenzoate -> AMP + Diphosphate + O-Succinylbenzoyl-CoA  (cytosol)
   Genes: k141_106_76 or k141_308_74

33. 1,4-dihydroxy-2-napthoyl-CoA synthase
   H+ + O-Succinylbenzoyl-CoA -> 1,4-dihydroxy-2-napthoyl-CoA + H2O  (cytosol)
   Genes: k141_106_78

34. 1,4-dihydroxy-2-napthoyl-CoA thioesterase
   1,4-dihydroxy-2-napthoyl-CoA + H2O -> CoA + 1,4-Dihydroxy-2-naphthoate + H+  (cytosol)
   Genes: k141_214_7 or k141_255_10

35. 1,4-dihydroxy-2-naphthoate octaprenyltransferase
   1,4-Dihydroxy-2-naphthoate + All-trans-Octaprenyl diphosphate -> 2-Demethylmenaquinone 8 + CO2 + H+ + Diphosphate  (cytosol)
   Genes: k141_264_16

36. S-adenosylmethione:2-demethylmenaquinone methyltransferase
   2-Demethylmenaquinone 8 + S-Adenosyl-L-methionine -> S-Adenosyl-L-homocysteine + H+ + Menaquinone 8  (cytosol)
   Genes: k141_99_80

37. L-aspartate oxidase
   L-Aspartate + Menaquinone 8 -> H+ + Iminoaspartate + Menaquinol 8  (cytosol)
   Genes: k141_303_55

38. Quinolinate synthase, EC 2.5.1.72
   Dihydroxyacetone phosphate + Iminoaspartate -> 2 H2O + Phosphate + Quinolinate  (cytosol)
   Genes: k141_164_132

39. Nicotinate-nucleotide diphosphorylase (carboxylating), EC 2.4.2.19
   2 H+ + 5-Phospho-alpha-D-ribose 1-diphosphate + Quinolinate -> CO2 + Nicotinate D-ribonucleotide + Diphosphate  (cytosol)
   Genes: k141_308_5

40. 1,4-dihydroxy-2-naphthoate octaprenyltransferase, EC 2.5.1.74
   1,4-Dihydroxy-2-naphthoate + H+ + All-trans-Octaprenyl diphosphate -> 2-Demethylmenaquinol 8 + CO2 + Diphosphate  (cytosol)
   Genes: k141_72_85 or k141_7_34

41. S-adenosylmethione:2-demthylmenaquinole methyltransferase (menaquinone 8), EC 2.1.1.163
   2-Demethylmenaquinol 8 + S-Adenosyl-L-methionine -> S-Adenosyl-L-homocysteine + H+ + Menaquinol 8  (cytosol)
   Genes: k141_99_80

42. Naphthoate synthase, EC 4.1.3.36
   O-Succinylbenzoyl-CoA -> CoA + 1,4-Dihydroxy-2-naphthoate  (cytosol)
   Genes: k141_106_78 or k141_308_75

43. 1-deoxy-D-xylulose 5-phosphate synthase, EC 2.2.1.7
   Glyceraldehyde 3-phosphate + H+ + Pyruvate -> CO2 + 1-deoxy-D-xylulose 5-phosphate  (cytosol)
   Genes: k141_225_27

44. 1-deoxy-D-xylulose reductoisomerase, EC 1.1.1.267
   1-deoxy-D-xylulose 5-phosphate + H+ + NADPH -> 2-C-methyl-D-erythritol 4-phosphate + NADP+  (cytosol)
   Genes: k141_35_38

45. 2-C-methyl-D-erythritol 4-phosphate cytidylyltransferase, EC 2.7.7.60
   2-C-methyl-D-erythritol 4-phosphate + CTP + H+ -> 4-(cytidine 5'-diphospho)-2-C-methyl-D-erythritol + Diphosphate  (cytosol)
   Genes: k141_72_92 or k141_72_93

46. 4-(cytidine 5'-diphospho)-2-C-methyl-D-erythritol kinase, EC 2.7.1.148
   4-(cytidine 5'-diphospho)-2-C-methyl-D-erythritol + ATP -> 2-phospho-4-(cytidine 5'-diphospho)-2-C-methyl-D-erythritol + ADP + H+  (cytosol)
   Genes: k141_268_8

47. 2-C-methyl-D-erythritol 2,4-cyclodiphosphate synthase, EC 4.6.1.12
   2-phospho-4-(cytidine 5'-diphospho)-2-C-methyl-D-erythritol -> 2-C-methyl-D-erythritol 2,4-cyclodiphosphate + CMP  (cytosol)
   Genes: k141_72_92

48. 2C-methyl-D-erythritol 2,4 cyclodiphosphate dehydratase
   2-C-methyl-D-erythritol 2,4-cyclodiphosphate + NADH -> 1-hydroxy-2-methyl-2-(E)-butenyl 4-diphosphate + H2O + NAD+  (cytosol)
   Genes: k141_151_62

49. 1-hydroxy-2-methyl-2-(E)-butenyl 4-diphosphate reductase (dmpp), EC 1.17.1.2
   1-hydroxy-2-methyl-2-(E)-butenyl 4-diphosphate + H+ + NADH -> Dimethylallyl diphosphate + H2O + NAD+  (cytosol)
   Genes: k141_24_3 or k141_308_82

50. Dimethylallyltranstransferase, EC 2.5.1.1
   Dimethylallyl diphosphate + Isopentenyl diphosphate -> Geranyl diphosphate + Diphosphate  (cytosol)
   Genes: k141_225_26 or k141_69_36

51. Geranyltranstransferase, EC 2.5.1.10
   Geranyl diphosphate + Isopentenyl diphosphate -> Farnesyl diphosphate + Diphosphate  (cytosol)
   Genes: k141_225_26 or k141_35_39 or k141_69_36

52. Octaprenyl pyrophosphate synthase, EC 2.5.1.90
   Farnesyl diphosphate + 5 Isopentenyl diphosphate -> All-trans-Octaprenyl diphosphate + 5 Diphosphate  (cytosol)
   Genes: k141_69_36

53. Hydroxybenzoate octaprenyltransferase, EC 2.5.1.39
   4-Hydroxybenzoate + All-trans-Octaprenyl diphosphate -> 3-Octaprenyl-4-hydroxybenzoate + Diphosphate  (cytosol)
   Genes: k141_264_16

54. Octaprenyl-hydroxybenzoate decarboxylase, EC 4.1.1.98
   3-Octaprenyl-4-hydroxybenzoate + H+ -> 2-Octaprenylphenol + CO2  (cytosol)
   Genes: k141_72_85 or k141_73_21 or k141_99_88 or (k141_73_21 and k141_99_88)

55. 2-Octaprenylphenol hydroxylase
   2-Octaprenylphenol + 0.5 O2 -> 2-Octaprenyl-6-hydroxyphenol  (cytosol)
   Genes: k141_99_82

56. 2-Octaprenylphenol hydroxylase (NADPH)
   2-Octaprenylphenol + H+ + NADPH + O2 -> 2-Octaprenyl-6-hydroxyphenol + H2O + NADP+  (cytosol)
   Genes: k141_134_20

57. Undecaprenyl diphosphate synthase, EC 2.5.1.31
   Farnesyl diphosphate + 8 Isopentenyl diphosphate + H+ -> 8 Diphosphate + Undecaprenyl diphosphate  (cytosol)
   Genes: k141_35_39 or (k141_35_39 and k141_69_36)

58. Isopentenyl-diphosphate D-isomerase, EC 5.3.3.2
   Isopentenyl diphosphate <-> Dimethylallyl diphosphate  (cytosol)
   Genes: k141_134_36 or k141_302_58

59. 1-hydroxy-2-methyl-2-(E)-butenyl 4-diphosphate reductase (ipdp), EC 1.17.1.2
   1-hydroxy-2-methyl-2-(E)-butenyl 4-diphosphate + H+ + NADH -> H2O + Isopentenyl diphosphate + NAD+  (cytosol)
   Genes: k141_24_3 or k141_308_82

60. Pyridoxine 5'-phosphate synthase
   1-deoxy-D-xylulose 5-phosphate + NAD+ + O-Phospho-4-hydroxy-L-threonine -> CO2 + 2 H2O + H+ + NADH + Pyridoxine 5'-phosphate + Phosphate  (cytosol)
   Genes: k141_308_57 or (k141_303_45 and k141_308_57)

61. Pyridoxine 5'-phosphate oxidase, EC 1.4.3.5
   O2 + Pyridoxine 5'-phosphate -> Hydrogen peroxide + Pyridoxal 5'-phosphate  (cytosol)
   Genes: k141_255_58

62. D-alanine transaminase
   D-Alanine + Pyridoxal 5'-phosphate -> Pyridoxamine 5'-phosphate + Pyruvate  (cytosol)
   Genes: k141_164_6 or k141_303_32 or (k141_164_6 and k141_303_32)

63. Pyridoxamine 5'-phosphate oxidase, EC 1.4.3.5
   H2O + O2 + Pyridoxamine 5'-phosphate -> Hydrogen peroxide + Ammonium + Pyridoxal 5'-phosphate  (cytosol)
   Genes: k141_255_58

64. Alanine transaminase
   L-Alanine + Pyridoxal 5'-phosphate -> Pyridoxamine 5'-phosphate + Pyruvate  (cytosol)
   Genes: k141_164_6 or k141_303_32 or (k141_164_6 and k141_303_32)

65. Pyridoxal 5-phosphate phosphatase, EC 3.1.3.74
   H2O + Pyridoxal 5'-phosphate -> Phosphate + Pyridoxal  (cytosol)
   Genes: k141_164_116 or k141_266_15 or k141_278_29 or k141_99_58

66. Pyridoxal kinase, EC 2.7.1.35
   ATP + Pyridoxal -> ADP + H+ + Pyridoxal 5'-phosphate  (cytosol)
   Genes: k141_255_60 or k141_284_16

67. Pyridoxine 5-phosphate phosphatase, EC 3.1.3.74
   H2O + Pyridoxine 5'-phosphate -> Phosphate + Pyridoxine  (cytosol)
   Genes: k141_164_116

68. Pyridoxine kinase, EC 2.7.1.35
   ATP + Pyridoxine -> ADP + H+ + Pyridoxine 5'-phosphate  (cytosol)
   Genes: k141_255_60 or k141_284_16

69. Thiazole phosphate synthesis
   ATP + L-Cysteine + 1-deoxy-D-xylulose 5-phosphate + L-Tyrosine -> 4-Hydroxy-benzyl alcohol + 4-Methyl-5-(2-phosphoethyl)-thiazole + L-Alanine + AMP + CO2 + H2O + H+ + Diphosphate  (cytosol)
   Genes: k141_164_53 or k141_180_11 or k141_225_30 or k141_255_16 or k141_303_9 or (k141_164_53 and k141_255_16) or (k141_164_53 and k141_303_9) or (k141_180_13 and k141_225_24) or (k141_180_13 and k141_255_16) or (k141_180_13 and k141_303_9) or (k141_180_11 and k141_225_24 and k141_303_9) or (k141_180_10 and k141_180_11 and k141_180_13 and k141_225_23 and k141_225_24) or (k141_180_10 and k141_180_11 and k141_180_13 and k141_225_24 and k141_303_9) or (k141_180_10 and k141_180_11 and k141_180_12 and k141_180_13 and k141_225_24 and k141_303_9)

70. Thiamine-phosphate diphosphorylase, EC 2.5.1.3
   2-Methyl-4-amino-5-hydroxymethylpyrimidine diphosphate + 4-Methyl-5-(2-phosphoethyl)-thiazole + H+ -> Diphosphate + Thiamin monophosphate  (cytosol)
   Genes: k141_180_14 or k141_275_6

71. Thiamine-phosphate kinase, EC 2.7.4.16
   ATP + Thiamin monophosphate -> ADP + Thiamine diphosphate  (cytosol)
   Genes: k141_225_24 or k141_225_30

72. Thiamin pyrophosphatase, EC 3.6.1.-, 3.6.1.15
   H2O + Thiamine diphosphate -> H+ + Phosphate + Thiamin monophosphate  (cytosol)
   Genes: k141_17_27 or k141_245_10

73. Biotin synthase (ala-L producing)
   L-Cysteine + Dethiobiotin <-> L-Alanine + Biotin + 2 H+  (cytosol)
   Genes: k141_164_106

74. Biotin synthase, EC 2.8.1.6
   Dethiobiotin + 2 Sulfur <-> Biotin + Hydrogen sulfide  (cytosol)
   Genes: k141_164_106

75. 2-succinyl-5-enolpyruvyl-6-hydroxy-3-cyclohexene-1-carboxylate synthase, EC 2.2.1.9
   2-Oxoglutarate + H+ + Isochorismate -> 2-succinyl-5-enolpyruvyl-6-hydroxy-3-cyclohexene-1-carboxylate + CO2  (cytosol)
   Genes: k141_106_80

76. 2-succinyl-6-hydroxy-2,4-cyclohexadiene 1-carboxylate synthase, EC 4.2.99.20
   2-succinyl-5-enolpyruvyl-6-hydroxy-3-cyclohexene-1-carboxylate -> 2-Succinyl-6-hydroxy-2,4-cyclohexadiene-1-carboxylate + Pyruvate  (cytosol)
   Genes: k141_106_79 or k141_106_80

77. 4-Hydroxy-L-threonine synthase, EC 4.2.3.1
   H2O + O-Phospho-4-hydroxy-L-threonine -> 4-Hydroxy-L-threonine + Phosphate  (cytosol)
   Genes: k141_160_6

78. 4-Hydroxy-L-threonine kinase, EC 2.7.1
   4-Hydroxy-L-threonine + ATP -> ADP + H+ + O-Phospho-4-hydroxy-L-threonine  (cytosol)
   Genes: k141_160_7

79. 4-amino-4-deoxychorismate synthase, EC 2.6.1.85
   Chorismate + L-Glutamine -> 4-amino-4-deoxychorismate + L-Glutamate  (cytosol)
   Genes: k141_115_119 or k141_220_23 or (k141_115_119 and k141_220_23)

80. 4-aminobenzoate synthase, EC 4.1.3.38
   4-amino-4-deoxychorismate -> 4-Aminobenzoate + H+ + Pyruvate  (cytosol)
   Genes: k141_115_119 or k141_220_23 or k141_245_48 or k141_245_49 or k141_264_15

81. Adenosyl cobinamide kinase, EC 2.7.1.156
   Adenosyl cobinamide + ATP -> Adenosyl cobinamide phosphate + ADP + H+  (cytosol)
   Genes: k141_20_2 or k141_245_39

82. 4-amino-2-methyl-5-phosphomethylpyrimidine synthetase
   5-amino-1-(5-phospho-D-ribosyl)imidazole + H2O + NAD+ -> 4-Amino-2-methyl-5-phosphomethylpyrimidine + 2 Formate + 3 H+ + NADH  (cytosol)
   Genes: k141_180_15

83. Phosphomethylpyrimidine kinase, EC 2.7.4.7
   4-Amino-2-methyl-5-phosphomethylpyrimidine + ATP -> 2-Methyl-4-amino-5-hydroxymethylpyrimidine diphosphate + ADP  (cytosol)
   Genes: k141_275_6

84. 2-Methyl-4-amino-5-hydroxymethylpyrimidine diphosphatase
   2-Methyl-4-amino-5-hydroxymethylpyrimidine diphosphate + H2O -> 4-Amino-2-methyl-5-phosphomethylpyrimidine + H+ + Phosphate  (cytosol)
   Genes: k141_245_10 or k141_266_15

85. Aspartate 1-decarboxylase, EC 4.1.1.11, 4.1.1.15
   L-Aspartate + H+ -> Beta-Alanine + CO2  (cytosol)
   Genes: k141_144_1 or k141_285_6

86. Pantothenate synthase, EC 6.3.2.1
   Beta-Alanine + ATP + (R)-Pantoate -> AMP + H+ + (R)-Pantothenate + Diphosphate  (cytosol)
   Genes: k141_285_3

87. Pantothenate kinase, EC 2.7.1.33
   ATP + (R)-Pantothenate -> D-4'-Phosphopantothenate + ADP + H+  (cytosol)
   Genes: k141_21_3

88. Phosphopantothenate-cysteine ligase, EC 6.3.2.5
   D-4'-Phosphopantothenate + CTP + L-Cysteine -> N-((R)-4-Phosphopantothenoyl)-L-cysteine + CMP + H+ + Diphosphate  (cytosol)
   Genes: k141_302_27

89. Phosphopantothenoylcysteine decarboxylase, EC 4.1.1.36
   N-((R)-4-Phosphopantothenoyl)-L-cysteine + H+ -> CO2 + Pantetheine 4'-phosphate  (cytosol)
   Genes: k141_302_27

90. Pantetheine-phosphate adenylyltransferase, EC 2.7.7.3
   ATP + H+ + Pantetheine 4'-phosphate -> Dephospho-CoA + Diphosphate  (cytosol)
   Genes: k141_302_32

91. Dephospho-CoA kinase, EC 2.7.1.24
   ATP + Dephospho-CoA -> ADP + CoA + H+  (cytosol)
   Genes: k141_308_10

92. L-aspartate oxidase
   L-Aspartate + Ubiquinone-8 -> H+ + Iminoaspartate + Ubiquinol-8  (cytosol)
   Genes: k141_303_55

93. L-aspartate oxidase, EC 1.5.99
   L-Aspartate + Fumarate -> H+ + Iminoaspartate + Succinate  (cytosol)
   Genes: k141_303_55

94. L-aspartate oxidase, EC 1.4.3.16
   L-Aspartate + O2 -> Hydrogen peroxide + H+ + Iminoaspartate  (cytosol)
   Genes: k141_303_55

95. Biotin synthase, EC 2.8.1.6
   S-Adenosyl-L-methionine + Dethiobiotin + Sulfur -> Biotin + 5'-Deoxyadenosine + H+ + L-Methionine  (cytosol)
   Genes: k141_164_106

96. Chorismate pyruvate lyase, EC 4.1.3.40
   Chorismate -> 4-Hydroxybenzoate + Pyruvate  (cytosol)
   Genes: k141_245_49 or k141_264_15

97. Cob I yrinate a c diamide adenosyltransferase 1
   ATP + Cob-I-yrinate-a-c-diamide + H+ <-> Adenosyl-cobyrinate-a-c-diamide + Inorganic triphosphate  (cytosol)
   Genes: k141_113_8 or k141_281_14

98. Cob I yrinate a c diamide adenosyltransferase 2
   ATP + Cob-I-yrinate-a-c-diamide + H2O -> Adenosyl-cobyrinate-a-c-diamide + Phosphate + Diphosphate  (cytosol)
   Genes: k141_284_47

99. 3,4-Dihydroxy-2-butanone-4-phosphate synthase, EC 4.1.99.12
   D-Ribulose 5-phosphate -> 3,4-dihydroxy-2-butanone 4-phosphate + Formate  (cytosol)
   Genes: k141_281_23 or k141_48_32

100. Riboflavin synthase, EC 2.5.1.78, 2.5.1.9
   4-(1-D-Ribitylamino)-5-aminouracil + 3,4-dihydroxy-2-butanone 4-phosphate -> 6,7-Dimethyl-8-(1-D-ribityl)lumazine + 2 H2O + Phosphate  (cytosol)
   Genes: k141_225_32 or k141_255_32 or (k141_225_32 and k141_255_32)

101. Riboflavin synthase, EC 2.5.1.9
   2 6,7-Dimethyl-8-(1-D-ribityl)lumazine -> 4-(1-D-Ribitylamino)-5-aminouracil + Riboflavin C17H20N4O6  (cytosol)
   Genes: k141_225_32 or k141_255_32 or (k141_225_32 and k141_255_32)

102. Flavin reductase, EC 1.5.1.30, 1.5.1.41
   H+ + NADPH + Riboflavin C17H20N4O6 -> NADP+ + Reduced riboflavin  (cytosol)
   Genes: k141_99_89 or (k141_72_110 and k141_72_111)

103. Flavin reductase (NAD), EC 1.5.1.36, 1.5.1.41
   H+ + NADH + Riboflavin C17H20N4O6 -> NAD+ + Reduced riboflavin  (cytosol)
   Genes: k141_99_89

104. Riboflavin kinase, EC 2.7.1.26
   ATP + Riboflavin C17H20N4O6 -> ADP + FMN C17H19N4O9P + H+  (cytosol)
   Genes: k141_308_86

105. FMN adenylyltransferase, EC 2.7.7.2
   ATP + FMN C17H19N4O9P + H+ -> FAD + Diphosphate  (cytosol)
   Genes: k141_308_86

106. FMN reductase, EC 1.5.1.-, 1.5.1.36, 1.5.1.39, 1.5.1.41, 1.5.1.42
   FMN C17H19N4O9P + H+ + NADH -> Reduced FMN + NAD+  (cytosol)
   Genes: k141_24_29 or k141_7_26 or k141_99_89

107. FMN reductase, EC 1.5.1.-, 1.5.1.38, 1.5.1.39
   FMN C17H19N4O9P + H+ + NADPH -> Reduced FMN + NADP+  (cytosol)
   Genes: k141_24_29 or k141_99_89 or (k141_72_110 and k141_72_111)

108. 2,3-dihydroxybenzoylserine hydrolase
   2,3-dihydroxybenzoylserine + H2O -> 2,3-Dihydroxybenzoate + L-Serine  (cytosol)

109. 2,3-dihydro-2,3-dihydroxybenzoate dehydrogenase, EC 1.3.1.28
   2,3-Dihydro-2,3-dihydroxybenzoate + NAD+ <-> 2,3-Dihydroxybenzoate + H+ + NADH  (cytosol)
   Genes: k141_211_32 or k141_245_52

110. 2,3-dihydroxybenzoate adenylate synthase, EC 2.7.7.58
   2,3-Dihydroxybenzoate + ATP + H+ -> (2,3-Dihydroxybenzoyl)adenylate + Diphosphate  (cytosol)
   Genes: k141_211_34

111. Enterochelin synthase
   3 (2,3-Dihydroxybenzoyl)adenylate + 3 L-seryl-AMP -> 6 AMP + Enterochelin + 10 H+  (cytosol)
   Genes: k141_211_46

112. (L-seryl)adenylate synthase
   ATP + H+ + L-Serine <-> Diphosphate + L-seryl-AMP  (cytosol)
   Genes: k141_211_42

113. Dihydromonapterin reductase
   Dihydromonapterin + H+ + NADPH -> NADP+ + Tetrahydromonapterin  (cytosol)
   Genes: k141_153_6

114. DTBTST
   2 S-Adenosyl-L-methionine + Dethiobiotin + Sulfur -> Biotin + 2 5'-Deoxyadenosine + 2 L-Methionine  (cytosol)
   Genes: k141_164_106

115. 1-Deoxy-D-xylulose kinase, EC 2.7.1
   ATP + 1-deoxy-D-xylulose -> ADP + 1-deoxy-D-xylulose 5-phosphate + H+  (cytosol)
   Genes: k141_107_33

116. Erythrose 4-phosphate dehydrogenase, EC 1.2.1.72
   D-Erythrose 4-phosphate + H2O + NAD+ <-> 4-Phospho-D-erythronate + 2 H+ + NADH  (cytosol)
   Genes: k141_115_87 or k141_223_5

117. Erythronate 4-phosphate (4per) dehydrogenase, EC 1.1.1.290
   4-Phospho-D-erythronate + NAD+ <-> H+ + NADH + 2-Oxo-3-hydroxy-4-phosphobutanoate  (cytosol)
   Genes: k141_134_14 or k141_73_30

118. FAD reductase, EC 1.5.1.36, 1.5.1.37, 1.5.1.45
   FAD + H+ + NADH -> FADH2 + NAD+  (cytosol)
   Genes: k141_99_89

119. FAD reductase, EC 1.5.1.30, 1.5.1.45
   FAD + H+ + NADPH -> FADH2 + NADP+  (cytosol)
   Genes: k141_72_110 and k141_72_111

120. GDP diphosphokinase, EC 2.7.6.5
   ATP + GDP -> AMP + H+ + Guanosine 3',5'-bis(diphosphate)  (cytosol)
   Genes: k141_300_92 or k141_302_15

121. Guanosine-3',5'-bis(diphosphate) 3'-diphosphatase, EC 3.1.7.2
   H2O + Guanosine 3',5'-bis(diphosphate) -> GDP + Diphosphate  (cytosol)
   Genes: k141_300_95 or k141_302_15

122. Glutathione hydralase (periplasmic), EC 3.4.19.13
   Reduced glutathione + H2O -> Cys Gly + L-Glutamate  (periplasm)
   Genes: k141_220_105

123. GTP cyclohydrolase I, EC 3.5.4.16
   GTP + H2O -> 2-Amino-4-hydroxy-6-(erythro-1,2,3-trihydroxypropyl)dihydropteridine triphosphate + Formate + H+  (cytosol)
   Genes: k141_216_20 or k141_35_9

124. Dihydroneopterin triphosphate pyrophosphatase, EC 3.6.1.67
   2-Amino-4-hydroxy-6-(erythro-1,2,3-trihydroxypropyl)dihydropteridine triphosphate + H2O -> Dihydroneopterin monophosphate + H+ + Diphosphate  (cytosol)
   Genes: k141_115_173 or k141_115_68 or k141_265_33 or k141_300_44 or k141_308_13 or k141_99_54

125. Dihydroneopterin monophosphate dephosphorylase, EC 3.6.1.-
   Dihydroneopterin monophosphate + H2O -> Dihydroneopterin + Phosphate  (cytosol)
   Genes: k141_115_173 or k141_253_35 or k141_265_33 or k141_300_44 or k141_99_54

126. Dihydroneopterin aldolase reversible, EC 4.1.2.25
   Dihydroneopterin <-> 6-hydroxymethyl dihydropterin + Glycolaldehyde  (cytosol)
   Genes: k141_48_21 or k141_7_52

127. 6-hydroxymethyl-dihydropterin pyrophosphokinase, EC 2.7.6.3
   6-hydroxymethyl dihydropterin + ATP -> 6-hydroxymethyl-dihydropterin pyrophosphate + AMP + H+  (cytosol)
   Genes: k141_35_9 or k141_69_46

128. GTP cyclohydrolase II (25drapp), EC 3.5.4.25
   GTP + 3 H2O -> 2,5-Diamino-6-(ribosylamino)-4-(3H)-pyrimidinone 5'-phosphate + Formate + 2 H+ + Diphosphate  (cytosol)
   Genes: k141_281_23 or k141_48_32

129. Diaminohydroxyphosphoribosylaminopryrimidine deaminase (25drapp), EC 3.5.4.26
   2,5-Diamino-6-(ribosylamino)-4-(3H)-pyrimidinone 5'-phosphate + H2O + H+ -> 5-Amino-6-(5'-phosphoribosylamino)uracil + Ammonium  (cytosol)
   Genes: k141_225_33

130. 5-amino-6-(5-phosphoribosylamino)uracil reductase, EC 1.1.1.193
   5-Amino-6-(5'-phosphoribosylamino)uracil + H+ + NADPH -> 5-Amino-6-(5'-phosphoribitylamino)uracil + NADP+  (cytosol)
   Genes: k141_225_33

131. Pyrimidine phosphatase, EC 3.1.3.-, 3.1.3.104
   5-Amino-6-(5'-phosphoribitylamino)uracil + H2O -> 4-(1-D-Ribitylamino)-5-aminouracil + Phosphate  (cytosol)
   Genes: k141_164_33 or k141_225_32 or k141_45_12 or k141_99_46

132. GTP diphosphokinase, EC 2.7.6.5
   ATP + GTP -> AMP + Guanosine 3'-diphosphate 5'-triphosphate + H+  (cytosol)
   Genes: k141_300_92 or k141_302_15

133. Guanosine 3'-diphosphate 5'-triphosphate 3'-diphosphatase, EC 3.1.7.2
   Guanosine 3'-diphosphate 5'-triphosphate + H2O -> GTP + Diphosphate  (cytosol)
   Genes: k141_300_95 or k141_302_15

134. Guanosine-5'-triphosphate,3'-diphosphate diphosphatase, EC 3.6.1.11, 3.6.1.40
   Guanosine 3'-diphosphate 5'-triphosphate + H2O -> H+ + Phosphate + Guanosine 3',5'-bis(diphosphate)  (cytosol)
   Genes: k141_151_45 or k141_99_14

135. Hydroxyethylthiazole kinase, EC 2.7.1.50
   4-Methyl-5-(2-hydroxyethyl)-thiazole + ATP -> 4-Methyl-5-(2-phosphoethyl)-thiazole + ADP + H+  (cytosol)
   Genes: k141_225_23 or k141_275_7

136. Hydroxymethylpyrimidine kinase (ATP), EC 2.7.1.49
   4-Amino-5-hydroxymethyl-2-methylpyrimidine + ATP -> 4-Amino-2-methyl-5-phosphomethylpyrimidine + ADP + H+  (cytosol)
   Genes: k141_255_60 or k141_275_6 or k141_284_11 or k141_284_16

137. Isochorismate synthase, EC 5.4.4.2
   Chorismate <-> Isochorismate  (cytosol)
   Genes: k141_106_81 or k141_211_35

138. Isochorismatase, EC 3.3.2.1
   H2O + Isochorismate -> 2,3-Dihydro-2,3-dihydroxybenzoate + Pyruvate  (cytosol)
   Genes: k141_211_33

139. Lipoate-ATP adenylate transferase, EC 2.7.7.63, 6.3.1.20
   ATP + Lipoate + H+ -> Lipoyl-AMP + Diphosphate  (cytosol)
   Genes: k141_160_26

140. Lipoyl-adenylate protein ligase
   Lipoyl-AMP -> AMP + Lipoate (protein bound)  (cytosol)
   Genes: k141_160_26

141. 3-methyl-2-oxobutanoate hydroxymethyltransferase, EC 2.1.2.11
   3-Methyl-2-oxobutanoate + H2O + 5,10-Methylenetetrahydrofolate -> 2-Dehydropantoate + 5,6,7,8-Tetrahydrofolate  (cytosol)
   Genes: k141_285_2

142. 2-dehydropantoate 2-reductase, EC 1.1.1.169
   2-Dehydropantoate + H+ + NADPH -> NADP+ + (R)-Pantoate  (cytosol)
   Genes: k141_225_22 or k141_99_10

143. NAD diphosphatase, EC 3.6.1.22, 3.6.1.9
   H2O + NAD+ -> AMP + 2 H+ + NMN  (cytosol)
   Genes: k141_180_17 or k141_284_9

144. Nicotinamide-nucleotide adenylyltransferase, EC 2.7.7.1, 2.7.7.18
   ATP + H+ + NMN -> NAD+ + Diphosphate  (cytosol)
   Genes: k141_160_22 or k141_278_10

145. Nicotinamide-nucleotide amidase, EC 3.5.1.42
   H2O + NMN -> Ammonium + Nicotinate D-ribonucleotide  (cytosol)
   Genes: k141_72_39

146. NMN nucleosidase, EC 3.2.2.14
   H2O + NMN -> H+ + Nicotinamide + Alpha-D-Ribose 5-phosphate  (cytosol)
   Genes: k141_278_15

147. Nicotinamidase, EC 3.5.1.19
   H2O + Nicotinamide -> Nicotinate + Ammonium  (cytosol)
   Genes: k141_115_76 or k141_99_69

148. Nicotinic acid mononucleotide pyrophosphorylase, EC 6.3.4.21
   ATP + H2O + Nicotinate + 5-Phospho-alpha-D-ribose 1-diphosphate -> ADP + Nicotinate D-ribonucleotide + Phosphate + Diphosphate  (cytosol)
   Genes: k141_24_23

149. NAD kinase, EC 2.7.1.23
   ATP + NAD+ -> ADP + H+ + NADP+  (cytosol)
   Genes: k141_88_56

150. NAD synthase (nh3), EC 6.3.1.5, 6.3.5.1
   ATP + Deamino-NAD+ + Ammonium -> AMP + H+ + NAD+ + Diphosphate  (cytosol)
   Genes: k141_115_48

151. Nmn hydrolysis, EC 3.1.3.-, 3.1.3.5
   H2O + NMN -> Phosphate + N Ribosylnicotinamide  (extracellular space)
   Genes: k141_72_112

152. Pyridoxamine kinase, EC 2.7.1.35
   ATP + Pyridoxamine -> ADP + H+ + Pyridoxamine 5'-phosphate  (cytosol)
   Genes: k141_255_60 or k141_284_16

153. Ribosylnicotinamide kinase, EC 2.7.1.22
   ATP + N Ribosylnicotinamide -> ADP + H+ + NMN  (cytosol)
   Genes: k141_160_22

154. L threonine phosphate decarboxylase, EC 4.1.1.81
   H+ + L-Threonine O-3-phosphate -> D-1-Aminopropan-2-ol O-phosphate + CO2  (cytosol)
   Genes: k141_203_70

155. Thiamine kinase, EC 2.7.1.89
   ATP + Thiamin -> ADP + H+ + Thiamin monophosphate  (cytosol)
   Genes: k141_245_39

156. Tyrosine lyase, EC 4.1.99.19
   S-Adenosyl-L-methionine + NADPH + L-Tyrosine -> P-Cresol + 5'-Deoxyadenosine + Dehydroglycine + H+ + L-Methionine + NADP+  (cytosol)
   Genes: k141_180_11

157. Fe(III) reduction
   FADH2 + 2 Iron (Fe3+) -> FAD + 2 Fe2+ + 2 H+  (cytosol)
   Genes: k141_99_89

158. Iron-sulfur cluster repair
   [3Fe-4S] damaged iron-sulfur cluster + Fe2+ -> [4Fe-4S] iron-sulfur cluster  (cytosol)
   Genes: k141_28_13

159. Iron-sulfur cluster damage (nitrous oxide, spontaneous)
   2 [4Fe-4S] iron-sulfur cluster + 2 H+ + 2 Nitric oxide -> 2 [3Fe-4S] damaged iron-sulfur cluster + 2 Iron (Fe3+) + H2O + Nitrous oxide  (cytosol)
   Genes: none (spontaneous)

Genes: k141_245_10, k141_266_15, k141_281_80, k141_281_81, k141_160_7, k141_160_6, k141_35_26, k141_115_119, k141_220_23, k141_245_48, k141_245_49, k141_264_15, k141_20_2, k141_245_39, k141_164_6, k141_303_32, k141_99_80, k141_180_15, k141_225_33, k141_144_1, k141_285_6, k141_303_55, k141_164_106, k141_268_8, k141_113_8, k141_281_14, k141_284_47, k141_17_28, k141_284_33, k141_228_33, k141_281_23, k141_48_32, k141_211_32, k141_245_52, k141_211_34, k141_153_6, k141_284_23, k141_300_47, k141_308_63, k141_69_46, k141_73_25, k141_264_16, k141_72_85, k141_7_34, k141_106_78, k141_214_7, k141_255_10, k141_48_21, k141_7_52, k141_225_26, k141_69_36, k141_24_3, k141_308_82, k141_115_173, k141_253_35, k141_265_33, k141_300_44, k141_99_54, k141_115_68, k141_308_13, k141_308_10, k141_225_22, k141_99_10, k141_35_38, k141_225_27, k141_107_33, k141_115_87, k141_223_5, k141_211_46, k141_99_89, k141_72_110, k141_72_111, k141_253_15, k141_245_116, k141_270_5, k141_284_28, k141_28_13, k141_308_86, k141_24_29, k141_7_26, k141_35_21, k141_300_92, k141_302_15, k141_300_95, k141_72_32, k141_268_6, k141_278_34, k141_284_1, k141_35_39, k141_220_175, k141_302_53, k141_7_69, k141_255_41, k141_220_105, k141_17_20, k141_216_20, k141_35_9, k141_151_45, k141_99_14, k141_225_16, k141_225_23, k141_275_7, k141_99_38, k141_255_60, k141_275_6, k141_284_11, k141_284_16, k141_106_81, k141_211_35, k141_211_33, k141_134_36, k141_302_58, k141_160_26, k141_151_62, k141_72_92, k141_72_93, k141_285_2, k141_180_17, k141_284_9, k141_88_56, k141_115_48, k141_24_23, k141_160_22, k141_278_10, k141_72_39, k141_278_15, k141_72_112, k141_115_76, k141_99_69, k141_308_5, k141_308_75, k141_49_2, k141_73_21, k141_99_88, k141_99_82, k141_134_20, k141_106_80, k141_285_3, k141_255_58, k141_308_57, k141_303_45, k141_164_116, k141_134_14, k141_73_30, k141_164_33, k141_225_32, k141_45_12, k141_99_46, k141_21_3, k141_253_24, k141_302_27, k141_268_4, k141_99_95, k141_302_32, k141_278_29, k141_99_58, k141_164_132, k141_255_32, k141_211_42, k141_216_21, k141_253_14, k141_106_79, k141_220_31, k141_106_76, k141_308_74, k141_106_41, k141_106_77, k141_17_27, k141_203_70, k141_164_53, k141_180_11, k141_225_30, k141_255_16, k141_303_9, k141_180_13, k141_225_24, k141_180_10, k141_180_12, k141_180_14, k141_99_36, k141_99_37, k141_180_18

Subsystem: Cofactor and Prosthetic Group Biosynthesis